Cardiolipin Biosynthesis CL(8:0/10:0/i-13:0/i-21:0) (SMP0670512)

Organism: Rattus norvegicus
Category: Metabolite Pathway / Metabolic
Propagated by homology from SMP0228394

Description:
Cardiolipin (CL) is an important component of the inner mitochondrial membrane where it constitutes about 20% of the total lipid composition. It is essential for the optimal function of numerous enzymes that are involved in mitochondrial energy metabolism (Wikipedia). Cardiolipin biosynthesis occurs mainly in the mitochondria, but there also exists an alternative synthesis route for CDP-diacylglycerol that takes place in the endoplasmic reticulum. This second route may supplement this pathway. All membrane-localized enzymes are coloured dark green in the image. First, dihydroxyacetone phosphate (or glycerone phosphate) from glycolysis is used by the cytosolic enzyme glycerol-3-phosphate dehydrogenase [NAD(+)] to synthesize sn-glycerol 3-phosphate. Second, the mitochondrial outer membrane enzyme glycerol-3-phosphate acyltransferase esterifies an acyl-group to the sn-1 position of sn-glycerol 3-phosphate to form 1-acyl-sn-glycerol 3-phosphate (lysophosphatidic acid or LPA). Third, the enzyme 1-acyl-sn-glycerol-3-phosphate acyltransferase converts LPA into phosphatidic acid (PA or 1,2-diacyl-sn-glycerol 3-phosphate) by esterifying an acyl-group to the sn-2 position of the glycerol backbone. PA is then transferred to the inner mitochondrial membrane to continue cardiolipin synthesis. Fourth, magnesium-dependent phosphatidate cytidylyltransferase catalyzes the conversion of PA into CDP-diacylglycerol. Fifth, CDP-diacylglycerol--glycerol-3-phosphate 3-phosphatidyltransferase synthesizes phosphatidylglycerophosphate (PGP). Sixth, phosphatidylglycerophosphatase and protein-tyrosine phosphatase dephosphorylates PGP to form phosphatidylglycerol (PG). Last, cardiolipin synthase catalyzes the synthesis of cardiolipin by transferring a phosphatidyl group from a second CDP-diacylglycerol to PG. It requires a divalent metal cation cofactor.

References:
PMID 15057822, PMID 22673903, PMID 15489334, PMID 15632090